Lactobacillus fermentum strain 311 (Tjmoutinho/Lactobacillus): Butanoate metabolism
Organism: Limosilactobacillus fermentum
3 reactions and 2 genes.
The model file names no subsystems; reactions are grouped by the subsystem or pathway that their identifiers have in BiGG, VMH, KEGG or MetaCyc, so a group may be only a fragment of its pathway.

- NAD + BDOH <=> NADH + H+ + ACTN in the cytosol. (R,R)-Butane-2,3-diol:NAD+ oxidoreductase (EC 1.1.1.4), encoded by 1613_._166_._peg_._1353.
- ACTN <=> (S)-Acetoin in the cytosol. (R)-Acetoin racemase (EC 5.1.2.4), encoded by 1613_._166_._peg_._595.
- NAD + ACTN <=> NADH + H+ + DTYL in the cytosol. Acetoin:NAD+ oxidoreductase (EC 1.1.1.-, 1.1.1.304, 1.1.1.5), encoded by 1613_._166_._peg_._1353.